YL31 (AGStecher/OMM12-Resource): erythritol biosynthesis II
Organism: Flavonifractor plautii
4 reactions and 1 gene.

reaction | equation | compartment | EC | gene rule | PMID
Ethanol:NADP+ oxidoreductase | NADP + Ethanol <=> H+ + NADPH + Acetaldehyde | cytosol | 1.1.1.2 | QQR04639_1 | -
Glycerol:NADP+ oxidoreductase | NADP + Glycerol <=> H+ + NADPH + D-Glyceraldehyde | cytosol | 1.1.1.2 | QQR04639_1 | -
indole-3-ethanol:NADP+ oxidoreductase | NADP + Tryptophol <=> H+ + NADPH + Indoleacetaldehyde | cytosol | 1.1.1.2 | QQR04639_1 | -
6-Hydroxyhexanoate:NADP+ oxidoreductase | NADP + 6-Hydroxyhexanoate <=> H+ + NADPH + 6-Oxohexanoate | cytosol | 1.1.1.2 | QQR04639_1 | -